Methanothermobacter_A_sp_ (MetabioinfomicsLab/Sanguineti_2025_code): map00250
Organism: an organism or community that the file does not name
23 reactions and 14 genes.

1. L-Aspartate:2-oxoglutarate aminotransferase, EC 2.6.1.1
   2-Oxoglutarate + L-Aspartate <-> Oxaloacetate + L-Glutamate  (cytosol)
   Genes: mca_mca_bin_63425_contig_180027_48_1082
   KEGG R00355; MetaNetX MNXR96079

2. L-Glutamate:ammonia ligase (ADP-forming), EC 6.3.1.2
   ATP + NH3 + L-Glutamate -> H+ + ADP + Phosphate + L-Glutamine  (cytosol)
   Genes: mca_mca_bin_63425_contig_164218_1091_2416
   KEGG R00253; MetaNetX MNXR100024

3. L-Glutamine amidohydrolase, EC 6.3.5.5, 2.7.2.9
   H2O + L-Glutamine -> NH3 + L-Glutamate  (cytosol)
   Genes: mca_mca_bin_63425_contig_158061_181_771 or mca_mca_bin_63425_contig_80060_11217_10624 or mca_mca_bin_63425_contig_162267_2678_3751 or mca_mca_bin_63425_contig_27281_544_2082
   KEGG R00256; MetaNetX MNXR100030

4. L-Phenylalanine:2-oxoglutarate aminotransferase, EC 2.6.1.1
   2-Oxoglutarate + L-Phenylalanine <-> L-Glutamate + Phenylpyruvate  (cytosol)
   Genes: mca_mca_bin_63425_contig_11474_1425_334 or mca_mca_bin_63425_contig_180027_48_1082
   MetaNetX MNXR102631

5. L-Tyrosine:2-oxoglutarate aminotransferase, EC 2.6.1.1
   2-Oxoglutarate + L-Tyrosine <-> L-Glutamate + p-hydroxyphenylpyruvate  (cytosol)
   Genes: mca_mca_bin_63425_contig_11474_1425_334 or mca_mca_bin_63425_contig_180027_48_1082
   KEGG R00734; MetaNetX MNXR105000

6. L-Cysteine:2-oxoglutarate aminotransferase, EC 2.6.1.1
   2-Oxoglutarate + L-Cysteine <-> L-Glutamate + Mercaptopyruvate  (cytosol)
   Genes: mca_mca_bin_63425_contig_180027_48_1082
   KEGG R00895, R00896; MetaNetX MNXR96990

7. L-Cysteate:2-oxoglutarate aminotransferase, EC 2.6.1.1
   2-Oxoglutarate + L-Cysteate <-> L-Glutamate + 3-Sulfopyruvate  (cytosol)
   Genes: mca_mca_bin_63425_contig_180027_48_1082
   KEGG R02433; MetaNetX MNXR95161

8. 3-Sulfino-L-alanine:2-oxoglutarate aminotransferase, EC 2.6.1.1
   2-Oxoglutarate + 3-Sulfinoalanine <-> L-Glutamate + 3-Sulfinopyruvate  (cytosol)
   Genes: mca_mca_bin_63425_contig_180027_48_1082
   KEGG R02619; MetaNetX MNXR107620

9. L-erythro-4-Hydroxyglutamate:2-oxoglutarate aminotransferase, EC 2.6.1.1
   2-Oxoglutarate + (2S,4R)-2-amino-4-hydroxypentanedioate <-> L-Glutamate + (2R)-2-hydroxy-4-oxopentanedioate  (cytosol)
   Genes: mca_mca_bin_63425_contig_180027_48_1082

10. hydrogen-carbonate:L-glutamine amido-ligase (ADP-forming, carbamate-phosphorylating), EC 6.3.5.5, 2.7.2.9
   H2O + 2 ATP + L-Glutamine + H2CO3 -> 2 H+ + 2 ADP + Phosphate + L-Glutamate + Carbamoylphosphate  (cytosol)
   Genes: mca_mca_bin_63425_contig_162267_2678_3751 or mca_mca_bin_63425_contig_27281_544_2082
   KEGG R00575; MetaNetX MNXR96485

11. Carbamoyl-phosphate:L-aspartate carbamoyltransferase, EC 2.1.3.2
   L-Aspartate + Carbamoylphosphate <-> H+ + Phosphate + N-Carbamoyl-L-aspartate  (cytosol)
   Genes: mca_mca_bin_63425_contig_18195_4218_5111
   KEGG R01397; MetaNetX MNXR96080

12. 5-phosphoribosylamine:diphosphate phospho-alpha-D-ribosyltransferase (glutamate-amidating), EC 2.4.2.14
   H2O + L-Glutamine + PRPP -> H+ + PPi + L-Glutamate + 5-Phosphoribosylamine  (cytosol)
   Genes: mca_mca_bin_63425_contig_37809_2505_1198
   KEGG R01072; MetaNetX MNXR100287

13. L-Aspartic acid:oxygen oxidoreductase (deaminating), EC 1.4.3.16
   H2O + O2 + L-Aspartate -> H2O2 + NH3 + Oxaloacetate  (cytosol)
   Genes: mca_mca_bin_63425_contig_74482_1462_41
   KEGG R00357; MetaNetX MNXR96088

14. L-Alanine:glyoxylate aminotransferase, EC 2.6.1.44
   Glyoxalate + L-Alanine -> Pyruvate + Glycine  (cytosol)
   Genes: mca_mca_bin_63425_contig_181149_1200_67
   KEGG R00369; MetaNetX MNXR95618

15. L-aspartate:oxygen oxidoreductase, EC 1.4.3.16
   O2 + L-Aspartate -> H+ + H2O2 + Iminoaspartate  (cytosol)
   Genes: mca_mca_bin_63425_contig_74482_1462_41
   KEGG R00481; MetaNetX MNXR96094

16. N6-(1,2-dicarboxyethyl)AMP AMP-lyase (fumarate-forming), EC 4.3.2.2
   Adenylosuccinate <-> AMP + Fumarate  (cytosol)
   Genes: mca_mca_bin_63425_contig_80060_4786_3482
   KEGG R01083; MetaNetX MNXR95493

17. 2-(Nomega-L-arginino)succinate arginine-lyase (fumarate-forming), EC 4.3.2.1
   L-Argininosuccinate <-> Fumarate + L-Arginine  (cytosol)
   Genes: mca_mca_bin_63425_contig_108307_3220_1853
   MetaNetX MNXR95948

18. 1-(5'-Phosphoribosyl)-5-amino-4-(N-succinocarboxamide)-imidazole AMP-lyase, EC 4.3.2.2
   SAICAR <-> H+ + Fumarate + AICAR  (cytosol)
   Genes: mca_mca_bin_63425_contig_80060_4786_3482
   MetaNetX MNXR95494

19. L-aspartate : fumarate oxidoreductase (deaminating), EC 1.4.3.16
   L-Aspartate + Fumarate -> H+ + Succinate + Iminoaspartate  (cytosol)
   Genes: mca_mca_bin_63425_contig_74482_1462_41

20. L-Citrulline:L-aspartate ligase (AMP-forming), EC 6.3.4.5
   ATP + L-Aspartate + Citrulline -> 2 H+ + PPi + AMP + L-Argininosuccinate  (cytosol)
   Genes: mca_mca_bin_63425_contig_118827_6793_5657
   MetaNetX MNXR95949

21. rxn07456, EC 6.3.5.5, 2.7.2.9
   2 ATP + NH3 + H2CO3 -> 2 H+ + 2 ADP + Phosphate + Carbamoylphosphate  (cytosol)
   Genes: mca_mca_bin_63425_contig_162267_2678_3751 or mca_mca_bin_63425_contig_27281_544_2082
   KEGG R07641; MetaNetX MNXR96486

22. glutamine synthetase, putative, EC 6.3.1.2
   ATP + NH3 + Undecaprenyl-diphospho-N-acetylmuramoyl-(N-acetylglucosamine)-L-alanyl-D-glutamyl-L-lysyl-D-alanyl-D-alanine -> H+ + ADP + Phosphate + Undecaprenyl-diphospho-N-acetylmuramoyl-(N-acetylglucosamine)-L-alanyl-D-glutaminyl-L-lysyl-D-alanyl-D-alanine  (cytosol)
   Genes: mca_mca_bin_63425_contig_164218_1091_2416

23. glutamine synthetase, putative, EC 6.3.1.2
   ATP + NH3 + Undecaprenyl-diphospho-N-acetylmuramoyl--N-acetylglucosamine-L-ala-D-glu-meso-2-6-diaminopimeloyl-D-ala-D-ala -> H+ + ADP + Phosphate + Undecaprenyl-diphospho-N-acetylmuramoyl-(N-acetylglucosamine)-L-alanyl-D-glutaminyl-meso-2,6-diaminopimeloyl-D-alanyl-D-alanine  (cytosol)
   Genes: mca_mca_bin_63425_contig_164218_1091_2416